One subsystem of SRR9221964.asm1 (Gibbons-Lab/2021_microbiome_course_data), a genome-scale metabolic model of an organism or community that the file does not name: 125 reactions and 123 genes.
The model file names no subsystems; reactions are grouped by the subsystem or pathway that their identifiers have in BiGG, VMH, KEGG or MetaCyc, so a group may be only a fragment of its pathway.

1. 1,3-propanediol dehydrogenase
   3-Hydroxypropanal + H+ + NADPH <=> 1,3-Propanediol + NADP+  (cytosol)
   Genes: k141_1257_79

2. 2-dehydro-3-deoxy-D-arabinonate Aldolase
   2-dehydro-3-deoxy-D-arabinonate <=> Glycolaldehyde + Pyruvate  (cytosol)
   Genes: k141_98_27

3. 2-dehydro-D-gluconate reductase (NADH)
   2-Dehydro-D-gluconate + H+ + NADH => D-Gluconate + NAD+  (cytosol)

4. 5-keto-D-gluconate 5-reductase
   D-Gluconate + NAD+ <=> 5-Dehydro-D-gluconate + H+ + NADH  (cytosol)
   Genes: k141_129_26

5. Gluconokinase, EC 2.7.1.12
   ATP + D-Gluconate => 6-Phospho-D-gluconate + ADP + H+  (cytosol)
   Genes: k141_201_16 or k141_401_2

6. Phosphogluconate phosphatase
   6-Phospho-D-gluconate + H2O => D-Gluconate + Phosphate  (cytosol)
   Genes: k141_1105_155

7. Alpha-amylase (periplasm)
   1,4-alpha-D-glucan => Maltohexaose  (periplasm)
   Genes: k141_1803_142 or k141_246_11

8. Arbutin 6-phosphate glucohydrolase, EC 3.2.1.86
   Arbutin 6-phosphate + H2O => D-Glucose 6-phosphate + Hydroquinone  (cytosol)
   Genes: k141_1105_75 or k141_1680_35 or k141_1694_18 or k141_186_76 or (k141_1694_18 and k141_186_76)

9. Phosphoglucomutase, EC 5.4.2.2, 5.4.2.5, 5.4.2.8
   D-Glucose 1-phosphate <=> D-Glucose 6-phosphate  (cytosol)
   Genes: k141_1105_148 or k141_1105_155 or k141_1383_8 or k141_1491_2 or k141_1803_106 or k141_1803_151 or k141_1990_79 or k141_807_1

10. N-acetylmuramate 6-phosphate hydrolase, EC 4.2.1.126
   N-acetylmuramate 6-phosphate + H2O => N-Acetyl-D-glucosamine 6-phosphate + D-Lactate  (cytosol)
   Genes: k141_186_72

11. N-acetylglucosamine-6-phosphate deacetylase, EC 3.5.1.25
   N-Acetyl-D-glucosamine 6-phosphate + H2O => Acetate + D-Glucosamine 6-phosphate  (cytosol)
   Genes: k141_1112_11 or k141_1803_241

12. Glucosamine-6-phosphate deaminase, EC 3.5.99.6
   D-Glucosamine 6-phosphate + H2O => D-Fructose 6-phosphate + Ammonium  (cytosol)
   Genes: k141_1803_242 or k141_98_23

13. Allulose 6-phosphate epimerase, EC 5.1.3.-
   Allulose 6-phosphate <=> D-Fructose 6-phosphate  (cytosol)
   Genes: k141_1148_109

14. D-fructose 6-phosphate phosphatase
   D-Fructose 6-phosphate + H2O => D-Fructose + Phosphate  (cytosol)
   Genes: k141_1105_155 or k141_1484_37 or k141_1844_134 or k141_1938_2 or k141_1963_20

15. Hexokinase (D-fructose:ATP), EC 2.7.1.1, 2.7.1.4
   ATP + D-Fructose => ADP + D-Fructose 6-phosphate + H+  (cytosol)
   Genes: k141_1105_77 or k141_698_130 or k141_72_35 or k141_72_36

16. Mannose-6-phosphate isomerase, EC 5.3.1.8
   D-Mannose 6-phosphate <=> D-Fructose 6-phosphate  (cytosol)
   Genes: k141_1545_1 or k141_72_47

17. Sorbitol-6-phosphate dehydrogenase, EC 1.1.1.140
   NAD+ + D-Sorbitol 6-phosphate <=> D-Fructose 6-phosphate + H+ + NADH  (cytosol)

18. N-acetylmannosamine 6-phosphate epimerase, EC 5.1.3.9
   N-Acetyl-D-mannosamine 6-phosphate <=> N-Acetyl-D-glucosamine 6-phosphate  (cytosol)
   Genes: k141_98_17

19. N-Acetylneuraminate lyase, EC 4.1.3.3
   N-Acetylneuraminate => N-Acetyl-D-mannosamine + Pyruvate  (cytosol)
   Genes: k141_98_27

20. N-acetyl-D-mannosamine kinase, EC 2.7.1.60
   N-Acetyl-D-mannosamine + ATP => N-Acetyl-D-mannosamine 6-phosphate + ADP + H+  (cytosol)
   Genes: k141_186_71 or k141_72_35 or k141_98_24

21. Alcohol dehydrogenase (methanol), EC 1.1.1.244
   Methanol + NAD+ <=> Formaldehyde + H+ + NADH  (cytosol)
   Genes: k141_1680_40

22. Alcohol dehydrogenase (butanol), EC 1.1.1.-
   Butanol + NAD+ <=> Butanal + H+ + NADH  (cytosol)
   Genes: k141_1680_40 or k141_698_33

23. Aldehyde dehydrogenase (butanal, NAD)
   Butanal + H2O + NAD+ => Butyrate (n-C4:0) + 2 H+ + NADH  (cytosol)
   Genes: k141_1148_47

24. Aldehyde dehydrogenase (phenylacetaldehyde, NAD), EC 1.2.1.39, 1.2.1.5
   H2O + NAD+ + Phenylacetaldehyde <=> 2 H+ + NADH + Phenylacetic acid  (cytosol)
   Genes: k141_1148_47

25. Aldehyde dehydrogenase (propanal, NADP)
   H2O + NADP+ + Propanal => 2 H+ + NADPH + Propionate (n-C3:0)  (cytosol)
   Genes: k141_1257_79

26. Propionate kinase, EC 2.7.2.15
   ADP + Propanoyl phosphate <=> ATP + Propionate (n-C3:0)  (cytosol)
   Genes: k141_24_9

27. Allose kinase, EC 2.7.1.55
   D-Allose + ATP => ADP + D-Allose 6-phosphate + H+  (cytosol)
   Genes: k141_1990_104

28. Allose 6-phosphate isomerase, EC 5.3.1.6
   D-Allose 6-phosphate <=> Allulose 6-phosphate  (cytosol)
   Genes: k141_1545_65

29. Allantoate amidohydrolase, EC 3.5.3.9
   Allantoate + 2 H2O + 2 H+ => CO2 + 2 Ammonium + (-)-Ureidoglycolate  (cytosol)
   Genes: k141_1942_2 or k141_1942_3

30. Altronate hydrolase, EC 4.2.1.7
   D-Altronate => 2-Dehydro-3-deoxy-D-gluconate + H2O  (cytosol)
   Genes: k141_129_20 or k141_1954_1

31. 2-dehydro-3-deoxygluconokinase, EC 2.7.1.178, 2.7.1.45
   2-Dehydro-3-deoxy-D-gluconate + ATP => 2-Dehydro-3-deoxy-D-gluconate 6-phosphate + ADP + H+  (cytosol)
   Genes: k141_129_25

32. L-ascorbate 6-phosphate lactonase, EC 3.1.1.-
   L-ascorbate-6-phosphate + H2O => 3-keto-L-gulonate-6-phosphate + H+  (cytosol)

33. 3-keto-L-gulonate 6-phosphate decarboxylase, EC 4.1.1.85
   3-keto-L-gulonate-6-phosphate + H+ => CO2 + L-Xylulose 5-phosphate  (cytosol)

34. L-xylulose 5-phosphate 3-epimerase, EC 5.-.-.-, 5.1.3.22
   L-Xylulose 5-phosphate => L-Ribulose 5-phosphate  (cytosol)

35. L-ribulose-phosphate 4-epimerase, EC 5.1.3.4
   L-Ribulose 5-phosphate <=> D-Xylulose 5-phosphate  (cytosol)
   Genes: k141_1148_109

36. 6-phospho-beta-glucosidase
   6-Phospho-beta-D-glucosyl-(1,4)-D-glucose + H2O => D-Glucose 6-phosphate + D-Glucose  (cytosol)
   Genes: k141_1105_75 or k141_1680_35 or k141_1694_18 or k141_186_76

37. 3,5-cyclic-nucleotide phosphodiesterase
   Cyclic diguanosine monophosphate + H2O => 5-Phosphoguanylyl(3->5)guanosine + H+  (cytosol)
   Genes: k141_1105_80 or k141_1105_93 or k141_1326_72 or k141_1990_4 or k141_542_24

38. Cytidine hydrolase, EC 3.2.2.3, 3.2.2.8
   Cytidine + H2O => Cytosine + D-Ribose  (cytosol)
   Genes: k141_1803_169

39. Ribokinase, EC 2.7.1.15
   ATP + D-Ribose => ADP + H+ + Alpha-D-Ribose 5-phosphate  (cytosol)
   Genes: k141_1105_102 or k141_698_130

40. Phosphopentomutase, EC 5.4.2.2, 5.4.2.7
   Alpha-D-Ribose 1-phosphate <=> Alpha-D-Ribose 5-phosphate  (cytosol)
   Genes: k141_1383_8 or k141_1491_2 or k141_1803_106 or k141_1844_97 or k141_807_1

41. Ribose 5-phosphate phosphatase
   H2O + Alpha-D-Ribose 5-phosphate => Phosphate + D-Ribose  (cytosol)
   Genes: k141_1105_155 or k141_1484_37 or k141_1844_134 or k141_1938_2 or k141_1963_20

42. 2,3-diaminopropionate amonnia lyase, EC 4.3.1.15
   2,3-diaminopropionate + H2O + H+ => 2 Ammonium + Pyruvate  (cytosol)
   Genes: k141_941_1

43. Diacetylchitobiose-6-phosphate hydrolase
   Diacetylchitobiose-6-phosphate + H2O => N-Acetyl-D-glucosamine 6-phosphate + N-Acetyl-D-glucosamine  (cytosol)
   Genes: k141_186_76

44. 2,5-diketo-D-gluconate reductase
   2,5-diketo-D-gluconate + H+ + NADPH => 2-Dehydro-L-gulonate + NADP+  (cytosol)
   Genes: k141_129_100 or k141_1694_21

45. 2-Dehydro-L-gulonate reductase to gluconate (NADH)
   2-Dehydro-L-gulonate + H+ + NADH => D-Gluconate + NAD+  (cytosol)

46. Deoxyribokinase, EC 2.7.1.15
   ATP + Deoxyribose => 2-Deoxy-D-ribose 5-phosphate + ADP + H+  (cytosol)
   Genes: k141_1105_102 or k141_698_130

47. Deoxyribose-phosphate aldolase, EC 4.1.2.4
   2-Deoxy-D-ribose 5-phosphate => Acetaldehyde + Glyceraldehyde 3-phosphate  (cytosol)
   Genes: k141_1148_177

48. Aldehyde dehydrogenase (acetaldehyde, NAD), EC 1.2.1.3, 1.2.1.5
   Acetaldehyde + H2O + NAD+ => Acetate + 2 H+ + NADH  (cytosol)
   Genes: k141_1148_47

49. Aldehyde dehydrogenase (acetaldehyde, NADP), EC 1.2.1.-, 1.2.1.4, 1.2.1.5
   Acetaldehyde + H2O + NADP+ => Acetate + 2 H+ + NADPH  (cytosol)
   Genes: k141_1148_47 or k141_1257_79 or k141_129_66

50. Glyceraldehyde-3-phosphate phosphatase
   Glyceraldehyde 3-phosphate + H2O => D-Glyceraldehyde + Phosphate  (cytosol)
   Genes: k141_1990_79

51. Alcohol dehydrogenase (glycerol), EC 1.1.1.21, 1.1.1.72
   D-Glyceraldehyde + H+ + NADH <=> Glycerol + NAD+  (cytosol)
   Genes: k141_1257_79 or k141_1326_25 or k141_1680_40 or k141_698_33

52. Glycerol dehydrogenase, EC 1.1.1.6
   Glycerol + NAD+ => Dihydroxyacetone + H+ + NADH  (cytosol)
   Genes: k141_555_30

53. Dihydroxyacetone phosphotransferase, EC 2.7.1.121
   Dihydroxyacetone + Phosphoenolpyruvate => Dihydroxyacetone phosphate + Pyruvate  (cytosol)
   Genes: (k141_148_3 and k141_24_23) or (k141_24_22 and k141_24_23)

54. Alkaline phosphatase, EC 3.1.3.1, 3.1.3.2
   Dihydroxyacetone phosphate + H2O => Dihydroxyacetone + Phosphate  (cytosol)
   Genes: k141_1105_155 or k141_1148_38

55. L-fuculose 1-phosphate aldolase, EC 4.1.2.17
   L-Fuculose 1-phosphate <=> Dihydroxyacetone phosphate + L-Lactaldehyde  (cytosol)
   Genes: k141_799_3

56. Glycerol-3-phosphate dehydrogenase (NADP), EC 1.1.1.94
   Glycerol 3-phosphate + NADP+ <=> Dihydroxyacetone phosphate + H+ + NADPH  (cytosol)
   Genes: k141_1148_142

57. Tagatose-bisphosphate aldolase, EC 4.1.2.40
   D-Tagatose 1,6-biphosphate <=> Dihydroxyacetone phosphate + Glyceraldehyde 3-phosphate  (cytosol)
   Genes: k141_722_13

58. Lactaldehyde dehydrogenase, EC 1.2.1.22
   H2O + L-Lactaldehyde + NAD+ => 2 H+ + L-Lactate + NADH  (cytosol)
   Genes: k141_1148_47

59. Lacaldehyde reductase (S-propane-1,2-diol forming), EC 1.1.1.77
   H+ + L-Lactaldehyde + NADH <=> (S)-Propane-1,2-diol + NAD+  (cytosol)
   Genes: k141_1148_47 or k141_1680_40

60. Glycerol kinase, EC 2.7.1.30
   ATP + Glycerol => ADP + Glycerol 3-phosphate + H+  (cytosol)
   Genes: k141_1408_2 or k141_1572_43

61. Glycerol-3-phosphatase, EC 3.1.3.2, 3.1.3.21
   Glycerol 3-phosphate + H2O => Glycerol + Phosphate  (cytosol)
   Genes: k141_1844_134 or k141_1938_2 or k141_1963_20 or k141_246_14

62. Phosphopentomutase 2 (deoxyribose), EC 5.4.2.7
   2-Deoxy-D-ribose 1-phosphate <=> 2-Deoxy-D-ribose 5-phosphate  (cytosol)
   Genes: k141_1844_97

63. D(-)-tartrate dehydratase, EC 4.2.1.81
   D-tartrate => H2O + Oxaloacetate  (cytosol)
   Genes: k141_764_2

64. D-fructose 1-phosphate phosphatase
   D-Fructose 1-phosphate + H2O => D-Fructose + Phosphate  (cytosol)
   Genes: k141_1105_155 or k141_1484_37 or k141_1844_134 or k141_1938_2

65. Beta-fructofuranosidase, EC 3.2.1.26
   H2O + Sucrose 6-phosphate => D-Fructose + D-Glucose 6-phosphate  (cytosol)
   Genes: k141_1572_81 or k141_698_129

66. Fructose-1-phosphate kinase, EC 2.7.1.56
   ATP + D-Fructose 1-phosphate => ADP + D-Fructose 1,6-bisphosphate + H+  (cytosol)
   Genes: k141_1545_41 or k141_1680_17 or k141_2020_17

67. Glycerol-2-phosphate phosphatase, EC 3.1.3.19
   Glycerol 2-phosphate + H2O => Glycerol + Phosphate  (cytosol)
   Genes: k141_1354_1

68. Glycerol 2-phosphate phosphatase (periplasmic), EC 3.1.3.19
   Glycerol 2-phosphate + H2O => Glycerol + Phosphate  (periplasm)
   Genes: k141_1148_38

69. Galactarate dehydratase, EC 4.2.1.42
   D-Galactarate => 5-Dehydro-4-deoxy-D-glucarate + H2O  (cytosol)
   Genes: k141_129_20

70. 5-dehydro-4-deoxyglucarate aldolase, EC 4.1.2.20
   5-Dehydro-4-deoxy-D-glucarate => 2-Hydroxy-3-oxopropanoate + Pyruvate  (cytosol)

71. Tartronate semialdehyde reductase, EC 1.1.1.60
   2-Hydroxy-3-oxopropanoate + H+ + NADH <=> (R)-Glycerate + NAD+  (cytosol)
   Genes: k141_24_27

72. A-galactosidase (melibiose), EC 3.2.1.22
   H2O + Melibiose => D-Galactose + D-Glucose  (cytosol)
   Genes: k141_1105_60 or k141_1572_64 or k141_246_11

73. Galactokinase, EC 2.7.1.6
   ATP + D-Galactose <=> ADP + Alpha-D-Galactose 1-phosphate + H+  (cytosol)
   Genes: k141_1572_48

74. Galactitol-1-phosphate dehydrogenase, EC 1.1.1.251
   Galactitol 1-phosphate + NAD+ <=> H+ + NADH + D-Tagatose 6-phosphate  (cytosol)

75. Phosphofructokinase, EC 2.7.1.11, 2.7.1.144, 2.7.1.56
   ATP + D-Tagatose 6-phosphate => ADP + H+ + D-Tagatose 1,6-biphosphate  (cytosol)
   Genes: k141_1545_41 or k141_2020_17 or k141_24_12 or k141_698_130

76. Glucuronate isomerase (D-galacturonate), EC 5.3.1.12
   D-Galacturonate <=> D-Tagaturonate  (cytosol)
   Genes: k141_129_18

77. Tagaturonate reductase, EC 1.1.1.58
   D-Altronate + NAD+ <=> H+ + NADH + D-Tagaturonate  (cytosol)
   Genes: k141_129_19

78. Hydroxypyruvate reductase (NADH), EC 1.1.1.26, 1.1.1.29, 1.1.1.81
   H+ + Hydroxypyruvate + NADH => (R)-Glycerate + NAD+  (cytosol)
   Genes: k141_1105_42 or k141_129_90

79. Hydroxypyruvate reductase (NADPH), EC 1.1.1.79, 1.1.1.81
   H+ + Hydroxypyruvate + NADPH => (R)-Glycerate + NADP+  (cytosol)
   Genes: k141_1474_1

80. Myo-Inositol:oxygen oxidoreductase, EC 1.13.99.1
   Myo-Inositol + O2 <=> D-Glucuronate + H2O + H+  (cytosol)

81. Glucuronate isomerase (D-glucuronate), EC 5.3.1.12
   D-Glucuronate <=> D-Fructuronate  (cytosol)
   Genes: k141_129_18

82. B-galactosidase, EC 3.2.1.108, 3.2.1.23
   H2O + Lactose => D-Galactose + D-Glucose  (cytosol)
   Genes: k141_1572_56 or k141_1572_57 or k141_1963_28

83. B-galactosidase, EC 3.2.1.108, 3.2.1.23
   H2O + Lactose => D-Galactose + D-Glucose  (periplasm)
   Genes: k141_1803_188

84. Malate decarboxylating oxidoreductase (decarboxylating), EC 1.1.1.83
   D-Malate + NAD+ => CO2 + NADH + Pyruvate  (cytosol)
   Genes: k141_108_1

85. 2-O-alpha-mannosyl-6-phosphate-D-glycerate hydrolase, EC 3.2.1.170
   H2O + 2(alpha-D-Mannosyl-6-phosphate)-D-glycerate => (R)-Glycerate + D-Mannose 6-phosphate  (cytosol)
   Genes: k141_72_40

86. Mannose 6-phosphate phosphatase
   H2O + D-Mannose 6-phosphate => D-Mannose + Phosphate  (cytosol)
   Genes: k141_1484_37 or k141_1844_134 or k141_1963_20 or k141_1990_79

87. Hexokinase (D-mannose:ATP), EC 2.7.1.1, 2.7.1.7
   ATP + D-Mannose => ADP + H+ + D-Mannose 6-phosphate  (cytosol)
   Genes: k141_1105_77 or k141_1990_108

88. Phosphomannomutase, EC 5.4.2.8
   D-Mannose 1-phosphate <=> D-Mannose 6-phosphate  (cytosol)
   Genes: k141_1383_8 or k141_1491_2 or k141_1803_106 or k141_807_1

89. 2-methylcitrate dehydratase, EC 4.2.1.79
   2-Methylcitrate => Cis-2-Methylaconitate + H2O  (cytosol)

90. 2-methylisocitrate dehydratase, EC 4.2.1.99
   Cis-2-Methylaconitate + H2O <=> Methylisocitrate  (cytosol)
   Genes: k141_1844_13

91. Maltodextrin glucosidase (maltoheptaose), EC 3.2.1.20
   H2O + Maltoheptaose => D-Glucose + Maltohexaose  (cytosol)
   Genes: k141_246_11 or k141_575_8

92. Maltodextrin glucosidase (maltohexaose), EC 3.2.1.20
   H2O + Maltohexaose => D-Glucose + Maltopentaose  (cytosol)
   Genes: k141_246_11 or k141_575_8

93. Maltodextrin glucosidase (maltopentaose), EC 3.2.1.20, 3.2.1.74
   H2O + Maltopentaose => D-Glucose + Maltotetraose  (cytosol)
   Genes: k141_246_11 or k141_575_8

94. Maltodextrin glucosidase (maltotetraose)
   H2O + Maltotetraose => D-Glucose + Maltotriose  (cytosol)
   Genes: k141_1803_142 or k141_246_11 or k141_575_8

95. Maltodextrin glucosidase (maltotriose), EC 3.2.1.20
   H2O + Maltotriose => D-Glucose + Maltose  (cytosol)
   Genes: k141_1803_142 or k141_246_11 or k141_575_8

96. Maltose trehalose isomerase, EC 5.4.99.16
   Trehalose <=> Maltose  (cytosol)
   Genes: k141_1680_43 or k141_1844_93 or k141_337_1

97. Maltodextrin phosphorylase (maltopentaose), EC 2.4.1.1
   Maltopentaose + Phosphate <=> D-Glucose 1-phosphate + Maltotetraose  (cytosol)
   Genes: k141_1572_15

98. Maltodextrin phosphorylase (maltohexaose), EC 2.4.1.1
   Maltohexaose + Phosphate <=> D-Glucose 1-phosphate + Maltopentaose  (cytosol)
   Genes: k141_1572_15

99. Maltodextrin phosphorylase (maltoheptaose), EC 2.4.1.1
   Maltoheptaose + Phosphate <=> D-Glucose 1-phosphate + Maltohexaose  (cytosol)
   Genes: k141_1572_15

100. 2-Oxobutanoate formate lyase, EC 2.3.1.54
   2-Oxobutanoate + CoA => Formate + Propanoyl-CoA  (cytosol)
   Genes: k141_1484_40 or k141_1484_41 or k141_1803_231 or (k141_1484_40 and k141_1484_41)

101. Phosphate acetyltransferase, EC 2.3.1.222, 2.3.1.8
   Phosphate + Propanoyl-CoA => CoA + Propanoyl phosphate  (cytosol)
   Genes: k141_1326_57 or k141_1484_28

102. 3-oxoacid CoA-transferase (Succinyl-CoA: 3-methylbutanoate)
   3-Methylbutanoic acid + Succinyl-CoA <=> Isovaleryl-CoA + Succinate  (cytosol)

103. Phosphoglycolate phosphatase, EC 3.1.3.18
   2-Phosphoglycolate + H2O => Glycolate + Phosphate  (cytosol)
   Genes: k141_1105_155 or k141_1803_151 or k141_1938_2 or k141_1990_79 or k141_203_1

104. Glycolate oxidase
   Glycolate + Ubiquinone-8 => Glyoxylate + Ubiquinol-8  (cytosol)
   Genes: k141_1345_1 or k141_411_1

105. Glycine transaminase, EC 2.6.1.4, 2.6.1.44
   L-Glutamate + Glyoxylate => 2-Oxoglutarate + Glycine  (cytosol)
   Genes: k141_1484_2

106. Glycolate oxidase
   Glycolate + Menaquinone 8 => Glyoxylate + Menaquinol 8  (cytosol)
   Genes: k141_1345_1 or k141_411_1

107. Glycolate oxidase
   2-Demethylmenaquinone 8 + Glycolate => 2-Demethylmenaquinol 8 + Glyoxylate  (cytosol)
   Genes: k141_1345_1 or k141_411_1

108. Propane-1,2-diol:NADP+ 1-oxidoreductase, EC 1.1.1
   H+ + D-Lactaldehyde + NADPH => (R)-Propane-1,2-diol + NADP+  (cytosol)
   Genes: k141_129_100 or k141_1694_21

109. Ribose 5-phosphate phosphatase
   H2O + Alpha-D-Ribose 5-phosphate => Phosphate + D-Ribose  (periplasm)
   Genes: k141_1148_38

110. Ribulose-5-Phosphate Phosphatase
   H2O + D-Ribulose 5-phosphate => Phosphate + D-Ribulose  (cytosol)
   Genes: k141_1938_2

111. Sucrose hydrolyzing enzyme, EC 2.4.1.10, 2.4.1.4, 2.4.1.9, 3.2.1.10, 3.2.1.20, 3.2.1.26, 3.2.1.48
   H2O + Sucrose => D-Fructose + D-Glucose  (cytosol)
   Genes: k141_1572_81 or k141_1803_150 or k141_1844_93 or k141_186_76 or k141_575_8

112. D Tagatose 1 phosphate kinase
   ATP + D-Tagatose-1-phosphate => ADP + 3 H+ + D-Tagatose 1,6-biphosphate  (cytosol)
   Genes: k141_1680_17 or k141_698_130

113. L(+)-tartrate dehydratase, EC 4.2.1.32
   L-tartrate => H2O + Oxaloacetate  (cytosol)
   Genes: k141_1326_59

114. Trehalose-6-phosphate hydrolase, EC 3.2.1.122, 3.2.1.93
   H2O + Alpha,alpha'-Trehalose 6-phosphate => D-Glucose 6-phosphate + D-Glucose  (cytosol)
   Genes: k141_1680_43 or k141_575_8

115. Trehalose-phosphatase, EC 3.1.3.12
   H2O + Alpha,alpha'-Trehalose 6-phosphate => Phosphate + Trehalose  (cytosol)
   Genes: k141_24_9

116. UDPglucose 4-epimerase, EC 5.1.3.2
   UDPglucose <=> UDPgalactose  (cytosol)
   Genes: k141_1098_1 or k141_129_28 or k141_1572_46 or k141_186_107 or k141_23_2

117. UDPglucose pyrophosphohydrolase, EC 3.6.1.45, 3.6.1.8, 3.6.1.9
   H2O + UDPglucose => D-Glucose 1-phosphate + 2 H+ + UMP  (periplasm)
   Genes: k141_1844_63

118. Uridine hydrolase, EC 3.2.2.3
   H2O + Uridine => D-Ribose + Uracil  (cytosol)
   Genes: k141_1803_169

119. Acyl-CoA dehydrogenase (pentanoyl-CoA)
   FAD + Pentanoyl-CoA <=> FADH2 + Pent-2-enoyl-CoA  (cytosol)

120. Xylose isomerase, EC 5.3.1.5
   D-Xylose <=> D-Xylulose  (cytosol)

121. Xylulokinase, EC 2.7.1.17
   ATP + D-Xylulose => ADP + H+ + D-Xylulose 5-phosphate  (cytosol)

122. Gamma-glutamyl-gamma aminobutyric acid dehydrogenase, EC 1.2.1.-
   Gamma-glutamyl-gamma-butyraldehyde + H2O + NADP+ <=> Gamma-glutamyl-gamma aminobutyric acid + 2 H+ + NADPH  (cytosol)

123. Gamma-glutamyl-gamma-aminobutyric acid hydrolase, EC 3.5.1.94
   Gamma-glutamyl-gamma aminobutyric acid + H2O => 4-Aminobutanoate + L-Glutamate  (cytosol)

124. Gamma glutamyl putrescine synthase, EC 6.3.1.11
   ATP + L-Glutamate + Putrescine => ADP + Gamma-glutamyl-putrescine + H+ + Phosphate  (cytosol)
   Genes: k141_1326_51

125. Gamma glutamyl putrescine oxidase
   Gamma-glutamyl-putrescine + H2O + O2 => Gamma-glutamyl-gamma-butyraldehyde + Hydrogen peroxide + Ammonium  (cytosol)
   Genes: k141_129_57

Genes: k141_1257_79, k141_98_27, k141_129_26, k141_1803_142, k141_246_11, k141_1105_75, k141_1680_35, k141_1694_18, k141_186_76, k141_186_72, k141_1112_11, k141_1803_241, k141_1680_40, k141_1326_25, k141_698_33, k141_1148_47, k141_129_66, k141_1105_155, k141_1148_38, k141_1990_104, k141_1545_65, k141_1942_2, k141_1942_3, k141_1148_109, k141_129_20, k141_1954_1, k141_98_17, k141_186_71, k141_72_35, k141_98_24, k141_1105_80, k141_1105_93, k141_1326_72, k141_1990_4, k141_542_24, k141_1803_169, k141_941_1, k141_129_25, k141_148_3, k141_24_23, k141_24_22, k141_129_100, k141_1694_21, k141_1105_102, k141_698_130, k141_1148_177, k141_764_2, k141_1484_37, k141_1844_134, k141_1938_2, k141_1963_20, k141_799_3, k141_1572_81, k141_698_129, k141_1545_41, k141_1680_17, k141_2020_17, k141_1354_1, k141_1148_142, k141_246_14, k141_1803_242, k141_98_23, k141_1572_48, k141_1105_60, k141_1572_64, k141_1990_79, k141_129_57, k141_1326_51, k141_555_30, k141_1345_1, k141_411_1, k141_1408_2, k141_1572_43, k141_1484_2, k141_201_16, k141_401_2, k141_129_18, k141_1105_77, k141_1990_108, k141_72_36, k141_1105_42, k141_129_90, k141_1474_1, k141_1572_56, k141_1572_57, k141_1963_28, k141_1803_188, k141_108_1, k141_1545_1, k141_72_47, k141_72_40, k141_1844_13, k141_575_8, k141_1572_15, k141_1680_43, k141_1844_93, k141_337_1, k141_1484_40, k141_1484_41, k141_1803_231, k141_24_12, k141_1803_151, k141_203_1, k141_1105_148, k141_1383_8, k141_1491_2, k141_1803_106, k141_807_1, k141_24_9, k141_1844_97, k141_1326_57, k141_1484_28, k141_1803_150, k141_129_19, k141_1326_59, k141_722_13, k141_24_27, k141_1098_1, k141_129_28, k141_1572_46, k141_186_107, k141_23_2, k141_1844_63

Subsystem: Alternate Carbon Metabolism